GCA_003697165.2 (dienerlab/2026_strain_course): menaquinol-10 biosynthesis
Organism: an organism or community that the file does not name
5 reactions and 2 genes.

1. rxn04674 (rxn04674_c0), EC 2.1.1.163
   S-Adenosyl-L-methionine + Demethylphylloquinone => H+ + S-Adenosyl-homocysteine + Vitamin K1  (cytosol)
   Genes: CP033092_2_4447

2. 1,4-dihydroxy-2-naphthoate octaprenyltransferase (rxn08333_c0), EC 2.5.1.74
   1-4-Dihydroxy-2-naphthoate + Farnesylfarnesylgeraniol => PPi + CO2 + 2-Demethylmenaquinol 8  (cytosol)
   Genes: CP033092_2_4358

3. S-adenosylmethione:2-demthylmenaquinole methyltransferase (menaquinone 8) (rxn08130_c0), EC 2.1.1.163
   S-Adenosyl-L-methionine + 2-Demethylmenaquinol 8 => H+ + S-Adenosyl-homocysteine + Menaquinol 8  (cytosol)
   Genes: CP033092_2_4447

4. 1-4-dihydroxy-2-naphthoate-hexaprenyltransferase (rxn13449_c0), EC 2.5.1.74
   1-4-Dihydroxy-2-naphthoate + all-trans-Hexaprenyl diphosphate => PPi + CO2 + 2-[(2E,6E,10E,14E,18E)-3,7,11,15,19,23-hexamethyltetracosa-2,6,10,14,18,22-hexaen-1-yl]naphthalene-1,4-diol  (cytosol)
   Genes: CP033092_2_4358

5. RXN-9220 (rxn25456_c0), EC 2.1.1.163
   S-Adenosyl-L-methionine + 2-[(2E,6E,10E,14E,18E)-3,7,11,15,19,23-hexamethyltetracosa-2,6,10,14,18,22-hexaen-1-yl]naphthalene-1,4-diol => H+ + S-Adenosyl-homocysteine + Menaquinol6  (cytosol)
   Genes: CP033092_2_4447